Model Exported from COBRA Toolbox (emilpaulitz/PCM): Fructose and mannose metabolism
Organism: Arabidopsis thaliana
9 reactions and 23 genes.

reaction | equation | compartment | EC | gene rule | PMID
R01015: D-glyceraldehyde-3-phosphate aldose-ketose-isomerase | Glyceraldehyde 3-phosphate <=> Dihydroxyacetone phosphate | chloroplast | 5.3.1.1 | GH714_030890 or GH714_031114 or lcl_JAAGAX010000002.1_prot_KAF2322796.1_1467 | -
R00760: ATP:D-fructose 6-phosphotransferase | Adenosine 5-triphosphate + H+, proton + D-Fructose => Adenosine 5-diphosphate + D-Fructose 6-phosphate | chloroplast | 2.7.1.1, 2.7.1.4 | AT1G66430 | -
R00756: ATP:D-fructose-6-phosphate 1-phosphotransferase | Adenosine 5-triphosphate + H+, proton + D-Fructose 6-phosphate => Adenosine 5-diphosphate + Fructose 1,6-bisphosphate | chloroplast | 2.7.1.11 | lcl_JAAGAX010000002.1_prot_KAF2322138.1_176 | -
R00772: D-mannose-6-phosphate aldose-ketose-isomerase | 2 H+, proton + D-Mannose 6-phosphate <=> D-Fructose 6-phosphate | chloroplast | 5.3.1.8 | Potri.004G099100 or Potri.017G115500 | -
R01818: D-mannose 6-phosphate 1,6-phosphomutase | 2 H+, proton + D-Mannose 6-phosphate <=> D-Mannose 1-phosphate | chloroplast | 5.4.2.8 | GRMZM2G067908_T02.CDS or GRMZM2G069676_T02.CDS or GRMZM2G067908_T01.CDS or GRMZM2G069676_T03.CDS or GRMZM2G069676_T01.CDS | -
R00885: GTP:alpha-D-mannose-1-phosphate guanylyltransferase | Guanosine triphosphate + H+, proton + D-Mannose 1-phosphate => Diphosphate, Pyrophosphate + GDP-mannose | chloroplast | 2.7.7.13 | - | -
R00888: GDP-alpha-D-mannose 4,6-hydro-lyase (GDP-4-dehydro-alpha-D-rhamnose-forming); | GDP-mannose => H2O, water + GDP-4-dehydro-6-deoxy-D-mannose | chloroplast | 4.2.1.47 | Potri.005G116200 or Potri.007G013900 or GMD1 | -
R05692: GDP-L-fucose:NADP+ 4-oxidoreductase (3,5-epimerizing) | Nicotinamide adenine dinucleotide phosphate - reduced + H+, proton + GDP-4-dehydro-6-deoxy-D-mannose => Nicotinamide adenine dinucleotide phosphate + GDP-L-fucose | chloroplast | 1.1.1.271 | A0A7G2DUG9 | -
R00883: GDP:D-mannose-1-phosphate guanylyltransferase | Guanosine diphosphate + H+, proton + D-Mannose 1-phosphate => Orthophosphate + GDP-mannose | chloroplast | 2.7.7.22 | Potri.008G060100 or Potri.010G198800 or Potri.008G006700 or Potri.006G090300 or Potri.001G355600 or Potri.011G087200 or Potri.017G126100 | -

Genes: lcl_JAAGAX010000002.1_prot_KAF2322138.1_176, GH714_030890, GH714_031114, lcl_JAAGAX010000002.1_prot_KAF2322796.1_1467, AT1G66430, A0A7G2DUG9, GRMZM2G067908_T02.CDS, GRMZM2G069676_T02.CDS, GRMZM2G067908_T01.CDS, GRMZM2G069676_T03.CDS, GRMZM2G069676_T01.CDS, Potri.005G116200, Potri.007G013900, GMD1, Potri.008G060100, Potri.010G198800, Potri.008G006700, Potri.006G090300, Potri.001G355600, Potri.011G087200, Potri.017G126100, Potri.004G099100, Potri.017G115500